Reactions with no subsystem in Escherichia coli LF82 (part 2 of 6)
Subsystem of Path2Models BMID000000142365, a genome-scale metabolic model of Escherichia coli LF82. It holds 888 reactions and 581 genes.

153. MNXR23444_i, EC 1.14.99.40
   H(+) + NADH(2-) + FMNH2 + dioxygen <=> 5,6-dimethylbenzimidazole + D-erythrose 4-phosphate(2-) + unknown + NAD(+)  (intracellular)

154. MNXR24134_i
   selenophosphate + tRNA containing 5-methylaminomethyl-2-thiouridylate <=> tRNA containing 5-methylaminomethyl-2-selenouridine + unknown  (intracellular)
   Genes: MetaCyc_GJE3_482_MONOMER

155. MNXR21100_i, EC 1.1.1.1
   H(+) + NADH(2-) + 3-methoxy-4-hydroxyphenylglycolaldehyde <=> 3-methoxy-4-hydroxyphenylglycol + NAD(+)  (intracellular)
   Genes: MetaCyc_GJE3_624_MONOMER or MetaCyc_GJE3_3050_MONOMER or MetaCyc_GJE3_3646_MONOMER

156. MNXR23950_i, EC 1.3.1.9
   H(+) + NADH(2-) + a trans oct-2-enoyl-[acp] <=> an octanoyl-[acp] + NAD(+)  (intracellular)
   Genes: MetaCyc_GJE3_1322_MONOMER

157. MNXR23869_i, EC 1.3.1.39
   H(+) + NADPH + a trans oct-2-enoyl-[acp] <=> NADP(+) + an octanoyl-[acp]  (intracellular)

158. MNXR37882_i, EC 2.3.1.41
   CO(2) + a 3-oxo-decanoyl-[acp] + holo-[acyl-carrier protein] <=> an octanoyl-[acp] + a malonyl-[acp]  (intracellular)

159. MNXR63989_i, EC 2.3.1.181
   an octanoyl-[acp] + lipoylprotein <=> a [lipoyl-carrier protein] N6-octanoyl-L-lysine + holo-[acyl-carrier protein]  (intracellular)
   Genes: MetaCyc_GJE3_580_MONOMER

160. MNXR62756_i, EC 2.3.1.-
   a [glycine-cleavage complex H protein] N6-octanoyl-L-lysine + lipoylprotein <=> a [lipoyl-carrier protein] N6-octanoyl-L-lysine + glycine cleavage system lipoyl carrier  (intracellular)

161. MNXR63877_i
   ATP + octanoate + lipoylprotein <=> diphosphate(3-) + AMP + a [lipoyl-carrier protein] N6-octanoyl-L-lysine  (intracellular)

162. MNXR63990_i, EC 2.8.1.8
   2 5'-deoxyadenosine + 2 L-methionine zwitterion + a [lipoyl-carrier protein] N6-lipoyl-L-lysine <=> 2 S-adenosyl-L-methionine + a [lipoyl-carrier protein] N6-octanoyl-L-lysine + 2 hydrogen sulfide  (intracellular)
   Genes: MetaCyc_GJE3_579_MONOMER

163. MNXR9218_i, EC 2.1.1.195
   2 H(+) + S-adenosyl-L-homocysteine + cobalt-precorrin-6A <=> S-adenosyl-L-methionine + cobalt-precorrin-5B  (intracellular)

164. MNXR9226_i, EC 3.7.1.12
   H2O + cobalt-precorrin-5A <=> H(+) + cobalt-precorrin-5B + acetaldehyde  (intracellular)

165. MNXR62271_i, EC 1.1.5.5
   ethanol + L-glutamine residue <=> an ubiquinol + acetaldehyde  (intracellular)
   Genes: MetaCyc_GJE3_624_MONOMER or MetaCyc_GJE3_3050_MONOMER or MetaCyc_GJE3_3646_MONOMER

166. MNXR63940_i, EC 1.7.99.4
   nitrite + H2O + L-glutamine residue <=> an ubiquinol + nitrate  (intracellular)
   Genes: MetaCyc_GJE3_1248_MONOMER or MetaCyc_GJE3_1249_MONOMER or MetaCyc_GJE3_1250_MONOMER or MetaCyc_GJE3_1251_MONOMER or MetaCyc_GJE3_1447_MONOMER or MetaCyc_GJE3_1448_MONOMER or MetaCyc_GJE3_1449_MONOMER or MetaCyc_GJE3_1450_MONOMER or MetaCyc_GJE3_2234_MONOMER

167. MNXR61961_i, EC 1.1.5.2
   beta-D-glucose + L-glutamine residue <=> an ubiquinol + D-glucono-1,5-lactone  (intracellular)
   Genes: MetaCyc_GJE3_127_MONOMER

168. MNXR63912_i, EC 1.6.5.3, 1.6.5.9
   H(+) + NADH(2-) + L-glutamine residue <=> an ubiquinol + NAD(+)  (intracellular)
   Genes: MetaCyc_GJE3_988_MONOMER or MetaCyc_GJE3_1082_MONOMER

169. MNXR62045_i, EC 1.6.5.3
   5 H(+) + NADH(2-) + L-glutamine residue <=> 4 H(+) + an ubiquinol + NAD(+)  (intracellular)
   Genes: MetaCyc_GJE3_988_MONOMER or MetaCyc_GJE3_1082_MONOMER

170. MNXR63900_i, EC 1.1.5.3
   L-glutamine residue + sn-glycerol 3-phosphate(2-) <=> an ubiquinol + glycerone phosphate  (intracellular)
   Genes: MetaCyc_GJE3_3463_MONOMER

171. MNXR62587_i, EC 1.10.3.10, 1.10.3.11
   5 H(+) + 2 H2O + 2 L-glutamine residue <=> 5 H(+) + 2 an ubiquinol + dioxygen  (intracellular)
   Genes: MetaCyc_GJE3_411_MONOMER or MetaCyc_GJE3_412_MONOMER or MetaCyc_GJE3_911_MONOMER or MetaCyc_GJE3_912_MONOMER

172. MNXR63948_i, EC 1.3.5.2, 1.3.99.11
   (S)-dihydroorotate + L-glutamine residue <=> an ubiquinol + orotate  (intracellular)
   Genes: MetaCyc_GJE3_877_MONOMER

173. MNXR21696_i, EC 2.1.1.64
   H(+) + an ubiquinol + S-adenosyl-L-homocysteine <=> S-adenosyl-L-methionine + a demethylated ubiquinol  (intracellular)
   Genes: MetaCyc_GJE3_3911_MONOMER

174. MNXR37817_i, EC 2.1.1.133
   S-adenosyl-L-homocysteine + cobalt-precorrin-5A <=> S-adenosyl-L-methionine + cobalt-precorrin-4  (intracellular)
   Genes: MetaCyc_GJE3_3413_MONOMER

175. MNXR37816_i, EC 2.1.1.131
   H(+) + S-adenosyl-L-methionine + cobalt-precorrin-3 <=> S-adenosyl-L-homocysteine + cobalt-precorrin-4  (intracellular)

176. MNXR37815_i, EC 2.1.1.151
   H(+) + S-adenosyl-L-homocysteine + cobalt-precorrin-3 <=> S-adenosyl-L-methionine + cobalt-precorrin-2  (intracellular)

177. MNXR57400_i, EC 2.1.1.190
   H(+) + 5-methyluracil1939 in 23S rRNA + S-adenosyl-L-homocysteine <=> uracil1939 in 23S rRNA + S-adenosyl-L-methionine  (intracellular)
   Genes: MetaCyc_GJE3_2782_MONOMER

178. S-adenosyl-L-methionine:fluoride adenosyltransferase, EC 2.5.1.63
   5'-deoxy-5'-fluoroadenosine + L-methionine zwitterion <=> S-adenosyl-L-methionine + fluoride  (intracellular)
   KEGG R09637

179. MNXR19361_i, EC 2.1.1.77
   H(+) + S-adenosyl-L-homocysteine + a protein L-β-isoaspartate α-methyl ester <=> S-adenosyl-L-methionine + a [protein]-L-β-isoaspartate  (intracellular)
   Genes: MetaCyc_GJE3_2745_MONOMER

180. MNXR49698_i, EC 2.1.1.-
   S-adenosyl-L-homocysteine + a methylated methyl acceptor <=> S-adenosyl-L-methionine + a demethylated methyl acceptor  (intracellular)

181. MNXR61903_i, EC 2.1.1.80
   S-adenosyl-L-methionine + peptidyl-glutamate <=> a protein-L-glutamate--O5-methyl-ester + S-adenosyl-L-homocysteine  (intracellular)
   Genes: MetaCyc_GJE3_1877_MONOMER

182. MNXR52141_i, EC 2.1.1.-, 2.1.1.163
   S-adenosyl-L-homocysteine + a menaquinone <=> a demethylmenaquinone + S-adenosyl-L-methionine  (intracellular)
   Genes: MetaCyc_GJE3_3911_MONOMER

183. MNXR57577_i, EC 4.1.99.17
   3 H(+) + 5'-deoxyadenosine + formate + L-methionine zwitterion + 4-amino-2-methyl-5-phosphonatomethylpyrimidine(2-) + carbon monoxide <=> S-adenosyl-L-methionine + 5-amino-1-(5-phosphonato-D-ribosyl)imidazol-3-ium  (intracellular)
   Genes: MetaCyc_GJE3_4079_MONOMER

184. MNXR710_i, EC 2.1.1.163
   H(+) + S-adenosyl-L-homocysteine + menaquinol-8 <=> S-adenosyl-L-methionine + 2-demethylmenaquinol-8  (intracellular)
   Genes: MetaCyc_GJE3_3911_MONOMER

185. MNXR55224_i, EC 2.5.1.74
   H(+) + 1,4-dihydroxy-2-naphthoate + all-trans-Octaprenyl diphosphate <=> diphosphate(3-) + CO(2) + 2-demethylmenaquinol-8  (intracellular)
   Genes: MetaCyc_GJE3_4007_MONOMER

186. MNXR19607_i, EC 1.2.4.2
   2 H(+) + a [2-oxoglutarate dehydrogenase E2 protein] N6-lipoyl-L-lysine + 2-oxoglutarate <=> a [2-oxoglutarate dehydrogenase E2 protein] N6-S-succinyldihydrolipoyl-L-lysine + CO(2)  (intracellular)
   Genes: MetaCyc_GJE3_660_MONOMER or MetaCyc_GJE3_4145_MONOMER

187. MNXR63852_i, EC 2.3.1.61
   H(+) + a [2-oxoglutarate dehydrogenase E2 protein] N6-dihydrolipoyl-L-lysine + succinyl-CoA <=> CoA + a [2-oxoglutarate dehydrogenase E2 protein] N6-S-succinyldihydrolipoyl-L-lysine  (intracellular)
   Genes: MetaCyc_GJE3_660_MONOMER or MetaCyc_GJE3_661_MONOMER or MetaCyc_GJE3_4145_MONOMER or MetaCyc_GJE3_4146_MONOMER

188. MNXR61625_i
   CoA + 2-oxoglutarate + NAD(+) <=> NADH(2-) + CO(2) + succinyl-CoA  (intracellular)
   Genes: MetaCyc_GJE3_660_MONOMER or MetaCyc_GJE3_4145_MONOMER

189. MNXR64188_i, EC 6.2.1.4
   H(+) + CoA + succinate(2-) + GTP <=> GDP(2-) + phosphate + succinyl-CoA  (intracellular)
   Genes: MetaCyc_GJE3_662_MONOMER or MetaCyc_GJE3_4149_MONOMER

190. MNXR64187_i, EC 6.2.1.5
   ADP + phosphate + succinyl-CoA <=> CoA + succinate(2-) + ATP  (intracellular)
   Genes: MetaCyc_GJE3_662_MONOMER or MetaCyc_GJE3_663_MONOMER or MetaCyc_GJE3_4149_MONOMER

191. succinate:acceptor oxidoreductase, EC 1.3.99.1
   AH2 + fumarate(2-) <=> succinate(2-) + an oxidized electron acceptor  (intracellular)
   Genes: LF82_0732 or LF82_0733 or LF82_0734 or LF82_0735 or LF82_2097 or LF82_2098 or LF82_2099 or LF82_2100 or MetaCyc_GJE3_4317_MONOMER or MetaCyc_GJE3_4318_MONOMER
   KEGG R00412

192. MNXR62777_i, EC 1.3.99.-
   H(+) + AH2 + N-methylmyosmine <=> (S)-nicotine + an oxidized electron acceptor  (intracellular)

193. MNXR62780_i
   H2O + an oxidized electron acceptor + 4-oxo-4-(pyridin-3-yl)butanoate <=> AH2 + 4-(6-hydroxypyridin-3-yl)-4-oxobutanoate  (intracellular)

194. D-amino-acid:(acceptor) oxidoreductase (deaminating), EC 1.4.99.1
   H2O + a D-amino acid + an oxidized electron acceptor <=> H(+) + NH4(+) + AH2 + a 2-oxocarboxylate  (intracellular)
   Genes: MetaCyc_GJE3_1207_MONOMER
   KEGG R07166

195. D-Gluconate:acceptor 2-oxidoreductase, EC 1.1.99.3
   AH2 + 2-dehydro-D-gluconate <=> D-gluconate + an oxidized electron acceptor  (intracellular)
   Genes: MetaCyc_GJE3_3611_MONOMER
   KEGG R01742

196. NADH:acceptor oxidoreductase, EC 1.6.99.3, 1.6.99.5
   H(+) + NADH(2-) + an oxidized electron acceptor <=> AH2 + NAD(+)  (intracellular)
   Genes: MetaCyc_GJE3_988_MONOMER or MetaCyc_GJE3_1082_MONOMER or MetaCyc_GJE3_2300_MONOMER or MetaCyc_GJE3_2301_MONOMER or MetaCyc_GJE3_2302_MONOMER or MetaCyc_GJE3_2303_MONOMER or MetaCyc_GJE3_2304_MONOMER or MetaCyc_GJE3_2305_MONOMER or MetaCyc_GJE3_2306_MONOMER or MetaCyc_GJE3_2307_MONOMER or MetaCyc_GJE3_2308_MONOMER or MetaCyc_GJE3_2309_MONOMER or MetaCyc_GJE3_2311_MONOMER or MetaCyc_GJE3_2312_MONOMER
   KEGG R00281

197. MNXR61909_i, EC 1.3.99.-
   crotonobetainyl-CoA + AH2 <=> gamma-butyrobetainyl-CoA + an oxidized electron acceptor  (intracellular)
   Genes: MetaCyc_GJE3_39_MONOMER

198. MNXR63868_i, EC 2.8.3.-
   4-(trimethylammonio)butanoate + L-carnitinyl-CoA <=> (R)-carnitine + gamma-butyrobetainyl-CoA  (intracellular)
   Genes: MetaCyc_GJE3_38_MONOMER

199. MNXR62007_i, EC 6.2.1.-
   diphosphate(3-) + AMP + L-carnitinyl-CoA <=> CoA + (R)-carnitine + ATP  (intracellular)
   Genes: MetaCyc_GJE3_37_MONOMER

200. MNXR62680_i, EC 1.3.99.-
   AH2 + (2E)-3-[(3aS,4S,5R,7aS)-5-hydroxy-7a-methyl-1-oxo-octahydro-1H-inden-4-yl]prop-2-enoyl-CoA <=> 5-hydroxy-3-[(3aS,4S,5R,7aS)-7a-methyl-1,5-dioxo-octahydro-1H-inden-4-yl]propanoyl-CoA + an oxidized electron acceptor  (intracellular)

201. MNXR22342_i, EC 1.1.1.145
   H(+) + NADPH + 3-[(3aS,4S,7aS)-7a-methyl-1,5-dioxo-octahydro-1H-inden-4-yl]propanoyl-CoA <=> 5-hydroxy-3-[(3aS,4S,5R,7aS)-7a-methyl-1,5-dioxo-octahydro-1H-inden-4-yl]propanoyl-CoA + NADP(+)  (intracellular)

202. RXN-14023
   glycolaldehyde + H(+) + NADPH <=> ethylene glycol + NADP(+)  (intracellular)
   Genes: MetaCyc_GJE3_1396_MONOMER or MetaCyc_GJE3_3644_MONOMER

203. 2-dehydro-D-gluconate:NADP+ 2-oxidoreductase, EC 1.1.1.274
   H(+) + NADPH + 2,5-didehydro-D-gluconate <=> NADP(+) + 2-dehydro-D-gluconate  (intracellular)
   Genes: MetaCyc_GJE3_210_MONOMER or MetaCyc_GJE3_296_MONOMER or MetaCyc_GJE3_299_MONOMER or MetaCyc_GJE3_3051_MONOMER
   KEGG R05823

204. MNXR62516_i, EC 1.2.1.-
   H(+) + H(+) + apo-4'-lycopenoate + NADPH <=> apo-4'-lycopenal + H2O + NADP(+)  (intracellular)
   Genes: MetaCyc_GJE3_1396_MONOMER or MetaCyc_GJE3_3644_MONOMER

205. NADPH:quinone oxidoreductase, EC 1.6.5.10, 1.6.5.2
   H(+) + a quinone + NADPH <=> a quinol + NADP(+)  (intracellular)
   Genes: MetaCyc_GJE3_4141_MONOMER
   KEGG R07359

206. MNXR64180_i, EC 1.1.5.8
   a quinone + shikimate <=> a quinol + 3-Dehydroshikimate  (intracellular)
   Genes: MetaCyc_GJE3_1688_MONOMER or MetaCyc_GJE3_3325_MONOMER

207. MNXR37177_i, EC 1.1.5.4
   a quinone + (S)-malate <=> a quinol + oxaloacetate  (intracellular)
   Genes: MetaCyc_GJE3_2239_MONOMER or MetaCyc_GJE3_3274_MONOMER

208. quinate:quinone 3-oxidoreductase, EC 1.1.5.8
   a quinone + (-)-quinate <=> a quinol + (-)-3-dehydroquinate  (intracellular)
   Genes: MetaCyc_GJE3_1688_MONOMER
   KEGG R09322

209. MNXR52452_i, EC 1.1.5.4
   a menaquinol + oxaloacetate <=> a menaquinone + (S)-malate  (intracellular)
   Genes: MetaCyc_GJE3_2239_MONOMER

210. MNXR52112_i, EC 1.3.5.4
   succinate(2-) + a menaquinone <=> a menaquinol + fumarate(2-)  (intracellular)
   Genes: MetaCyc_GJE3_4317_MONOMER or MetaCyc_GJE3_4318_MONOMER or MetaCyc_GJE3_4319_MONOMER or MetaCyc_GJE3_4320_MONOMER

211. MNXR52426_i, EC 1.7.5.1
   2 H(+) + nitrite + H2O + a menaquinone <=> 2 H(+) + nitrate + a menaquinol  (intracellular)
   Genes: MetaCyc_GJE3_1248_MONOMER or MetaCyc_GJE3_1249_MONOMER or MetaCyc_GJE3_1250_MONOMER or MetaCyc_GJE3_1251_MONOMER or MetaCyc_GJE3_1447_MONOMER or MetaCyc_GJE3_1448_MONOMER or MetaCyc_GJE3_1449_MONOMER or MetaCyc_GJE3_1450_MONOMER or MetaCyc_GJE3_2234_MONOMER

212. MNXR52433_i, EC 1.7.2.3
   H2O + trimethylamine + a menaquinone <=> H(+) + a menaquinol + trimethylamine N-oxide  (intracellular)
   Genes: MetaCyc_GJE3_978_MONOMER or MetaCyc_GJE3_1866_MONOMER or MetaCyc_GJE3_3609_MONOMER

213. MNXR52040_i, EC 1.1.5.6
   2 H(+) + formate + a menaquinone <=> H(+) + CO(2) + a menaquinol  (intracellular)
   Genes: MetaCyc_GJE3_1454_MONOMER or MetaCyc_GJE3_3974_MONOMER

214. MNXR52032_i, EC 1.8.5.3
   H2O + dimethyl sulfide + a menaquinone <=> a menaquinol + dimethyl sulfoxide  (intracellular)
   Genes: MetaCyc_GJE3_837_MONOMER or MetaCyc_GJE3_838_MONOMER

215. MNXR63934_i, EC 1.3.5.3
   protoporphyrinogen(2-) + 3 a menaquinone <=> 3 a menaquinol + Protoporphyrin  (intracellular)
   Genes: MetaCyc_GJE3_3926_MONOMER

216. MNXR20554_i, EC 1.2.4.4
   (S)-3-methyl-2-oxovalerate + an [apo BCAA dehydrogenase E2 protein] N6-lipoyl-L-lysine <=> [lipoamide acyltransferase] N6-S-[2-methylbutanoyl]dihydrolipoyl-L-lysine + CO(2)  (intracellular)

217. MNXR37192_i, EC 2.3.1.168
   2-methylbutanoyl-CoA + an [apo BCAA dehydrogenase E2 protein] N6-dihydrolipoyl-L-lysine <=> [lipoamide acyltransferase] N6-S-[2-methylbutanoyl]dihydrolipoyl-L-lysine + CoA  (intracellular)

218. (S)-3-methyl-2-oxopentanoate:NAD+ 2-oxidoreductase (CoA-methylbutanoylating), EC 1.2.1.-, 1.2.1.25
   CoA + (S)-3-methyl-2-oxovalerate + NAD(+) <=> NADH(2-) + CO(2) + 2-methylbutanoyl-CoA  (intracellular)
   Genes: MetaCyc_GJE3_119_MONOMER
   KEGG R03171

219. MNXR24112_i, EC 1.2.4.1
   H(+) + pyruvate + a [pyruvate dehydrogenase E2 protein] N6-lipoyl-L-lysine <=> CO(2) + a [pyruvate dehydrogenase E2 protein] N6-S-acetyldihydrolipoyl-L-lysine  (intracellular)
   Genes: MetaCyc_GJE3_117_MONOMER

220. MNXR62612_i
   Thiamine diphosphate + a [pyruvate dehydrogenase E2 protein] N6-S-acetyldihydrolipoyl-L-lysine <=> a [pyruvate dehydrogenase E2 protein] N6-lipoyl-L-lysine + 2-Hydroxyethyl-ThPP  (intracellular)
   Genes: MetaCyc_GJE3_117_MONOMER

221. 2-Acetolactate pyruvate-lyase (carboxylating), EC 2.2.1.6
   pyruvate + 2-Hydroxyethyl-ThPP <=> H(+) + 2-acetyllactate + Thiamine diphosphate  (intracellular)
   Genes: LF82_1102 or LF82_1106 or LF82_1107 or LF82_1108 or LF82_1109 or LF82_1110
   KEGG R03050, R04672

222. MNXR63289_i
   H(+) + 2-acetyllactate + an oxidized electron acceptor <=> CO(2) + butane-2,3-dione + AH2  (intracellular)

223. MNXR62255_i
   2 H(+) + ascorbate + an oxidized electron acceptor <=> AH2 + Ascorbate radical  (intracellular)

224. formate:acceptor oxidoreductase, EC 1.1.99.33
   H(+) + formate + an oxidized electron acceptor <=> CO(2) + AH2  (intracellular)
   Genes: MetaCyc_GJE3_3974_MONOMER
   KEGG R09481

225. MNXR62003_i, EC 1.1.99.13
   AH2 + 3'-ketolactose <=> an oxidized electron acceptor + alpha-lactose  (intracellular)

226. ammonia:acceptor oxidoreductase, EC 1.7.99.1
   AH2 + hydroxylamine <=> NH4(+) + H2O + an oxidized electron acceptor  (intracellular)
   Genes: MetaCyc_GJE3_809_MONOMER
   KEGG R00284

227. MNXR57578_i, EC 4.1.99.19
   2 H(+) + 2-iminoacetate + 5'-deoxyadenosine + L-methionine zwitterion + 4-methylphenol + an oxidized electron acceptor <=> S-adenosyl-L-methionine + AH2 + L-tyrosine zwitterion  (intracellular)
   Genes: MetaCyc_GJE3_4074_MONOMER

228. MNXR62000_i
   pyruvate + AH2 <=> (S)-lactate + an oxidized electron acceptor  (intracellular)
   Genes: MetaCyc_GJE3_3661_MONOMER

229. MNXR61999_i, EC 1.1.2.3
   (S)-lactate + 2 ferricytochrome c <=> 2 a reduced c-type cytochrome + pyruvate  (intracellular)
   Genes: MetaCyc_GJE3_3661_MONOMER

230. MNXR63083_i, EC 1.7.2.-
   3 H(+) + a reduced c-type cytochrome + nitric oxide <=> ferricytochrome c + hydroxylamine  (intracellular)

231. MNXR61920_i, EC 1.1.2.4
   2 H(+) + 2 a reduced c-type cytochrome + pyruvate <=> 2 ferricytochrome c + (R)-lactate  (intracellular)
   Genes: MetaCyc_GJE3_4151_MONOMER

232. MNXR61915_i, EC 1.11.1.5
   2 H2O + 2 ferricytochrome c <=> 2 a reduced c-type cytochrome + hydrogen peroxide  (intracellular)
   Genes: MetaCyc_GJE3_3569_MONOMER

233. MNXR62050_i, EC 1.7.2.5
   H2O + 2 ferricytochrome c + dinitrogen oxide <=> 2 H(+) + 2 a reduced c-type cytochrome + 2 nitric oxide  (intracellular)
   Genes: MetaCyc_GJE3_2708_MONOMER

234. MNXR61471_i, EC 1.7.2.2
   7 H(+) + nitrite + 6 a reduced c-type cytochrome <=> NH4(+) + 2 H2O + 6 ferricytochrome c  (intracellular)

235. MNXR62554_i, EC 1.7.2.4
   H2O + 2 ferricytochrome c + dinitrogen <=> 2 H(+) + 2 a reduced c-type cytochrome + dinitrogen oxide  (intracellular)

236. MNXR62051_i, EC 1.7.2.1
   H2O + nitric oxide + ferricytochrome c <=> 2 H(+) + nitrite + a reduced c-type cytochrome  (intracellular)

237. MNXR61914_i, EC 1.9.3.1
   2 H2O + 4 ferricytochrome c <=> 4 a reduced c-type cytochrome + dioxygen  (intracellular)

238. MNXR61449_i, EC 1.10.2.2
   2 a reduced c-type cytochrome + L-glutamine residue <=> an ubiquinol + 2 ferricytochrome c  (intracellular)

239. MNXR63907_i, EC 1.10.3.10
   8 H(+) + 2 H2O + 2 L-glutamine residue <=> 8 H(+) + 2 an ubiquinol + dioxygen  (intracellular)
   Genes: MetaCyc_GJE3_409_MONOMER or MetaCyc_GJE3_410_MONOMER

240. MNXR63906_i, EC 1.10.3.-
   4 H(+) + 2 H2O + 2 L-glutamine residue <=> 4 H(+) + 2 an ubiquinol + dioxygen  (intracellular)
   Genes: MetaCyc_GJE3_411_MONOMER or MetaCyc_GJE3_412_MONOMER or MetaCyc_GJE3_666_MONOMER

241. MNXR64189_i, EC 1.3.5.1
   succinate(2-) + L-glutamine residue <=> an ubiquinol + fumarate(2-)  (intracellular)
   Genes: MetaCyc_GJE3_656_MONOMER or MetaCyc_GJE3_658_MONOMER or MetaCyc_GJE3_659_MONOMER

242. MNXR22505_i, EC 4.3.2.1
   L-canavanine + fumarate(2-) <=> canavaninosuccinate  (intracellular)
   Genes: MetaCyc_GJE3_4041_MONOMER

243. MNXR20784_i, EC 6.3.4.5
   H(+) + canavaninosuccinate + diphosphate(3-) + AMP <=> O-ureidohomoserine + ATP + L-aspartate(1-)  (intracellular)
   Genes: MetaCyc_GJE3_3216_MONOMER

244. MNXR36924_i, EC 3.4.13.21
   an L-amino acid + L-aspartate(1-) <=> a dipetide with aspartate at N-terminal + H2O  (intracellular)
   Genes: MetaCyc_GJE3_4107_MONOMER

245. MNXR55084_i, EC 1.4.3.-, 1.4.3.16
   H(+) + succinate(2-) + Iminoaspartate <=> L-aspartate(1-) + fumarate(2-)  (intracellular)
   Genes: MetaCyc_GJE3_2560_MONOMER

246. MNXR20684_i
   H(+) + 2 H2O + hydrogen peroxide + quinolinate(2-) + phosphate <=> dioxygen + L-aspartate(1-) + glycerone phosphate  (intracellular)
   Genes: MetaCyc_GJE3_684_MONOMER

247. Phosphoenolpyruvate:glycerone phosphotransferase, EC 2.7.1.121
   pyruvate + glycerone phosphate <=> glycerone + phosphoenolpyruvate  (intracellular)
   Genes: MetaCyc_GJE3_4459_MONOMER
   KEGG R01012

248. MNXR37937_i, EC 4.1.2.-
   glycerone + D-glyceraldehyde 3-phosphate <=> beta-D-fructofuranose 6-phosphate(2-)  (intracellular)
   Genes: MetaCyc_GJE3_760_MONOMER or MetaCyc_GJE3_4028_MONOMER

249. MNXR37936_i, EC 5.1.3.-
   beta-D-fructofuranose 6-phosphate(2-) <=> D-allulose-6-phosphate  (intracellular)
   Genes: MetaCyc_GJE3_4193_MONOMER

250. MNXR24157_i, EC 5.3.1.-
   D-allose-6-phosphate <=> D-allulose-6-phosphate  (intracellular)
   Genes: MetaCyc_GJE3_4198_MONOMER

251. MNXR62608_i, EC 4.1.1.32
   CO(2) + phosphoenolpyruvate + IDP <=> ITP(3-) + oxaloacetate  (intracellular)
   Genes: MetaCyc_GJE3_4037_MONOMER

252. MNXR6776_i, EC 4.1.1.31
   oxaloacetate + phosphate <=> bicarbonate + phosphoenolpyruvate  (intracellular)
   Genes: MetaCyc_GJE3_4037_MONOMER

253. R07641, EC 6.3.4.16, 6.3.5.5
   2 H(+) + carbamoyl phosphate(2-) + 2 ADP + phosphate <=> NH4(+) + 2 ATP + bicarbonate  (intracellular)
   Genes: MetaCyc_GJE3_31_MONOMER or MetaCyc_GJE3_32_MONOMER
   KEGG R07641

254. MNXR20175_i, EC 6.3.4.14
   H(+) + a carboxylated-biotinylated [BCCP dimer] + ADP + phosphate <=> ATP + bicarbonate + a biotinylated [BCCP dimer]  (intracellular)
   Genes: MetaCyc_GJE3_3292_MONOMER

255. MNXR61852_i, EC 6.4.1.2
   H(+) + ADP + phosphate + malonyl-CoA <=> acetyl-CoA(4-) + ATP + bicarbonate  (intracellular)
   Genes: MetaCyc_GJE3_187_MONOMER or MetaCyc_GJE3_2340_MONOMER

256. MNXR62028_i, EC 2.3.1.9
   CoA + 2-methylacetoacetyl-CoA(4-) <=> acetyl-CoA(4-) + propanoyl-CoA  (intracellular)
   Genes: MetaCyc_GJE3_2254_MONOMER or MetaCyc_GJE3_2872_MONOMER

257. MNXR61996_i, EC 2.3.1.-
   formate + propanoyl-CoA <=> CoA + 2-oxobutanoate  (intracellular)
   Genes: MetaCyc_GJE3_842_MONOMER or MetaCyc_GJE3_3163_MONOMER

258. MNXR62082_i, EC 2.3.1.-
   phosphate + propanoyl-CoA <=> CoA + propanoyl phosphate  (intracellular)
   Genes: MetaCyc_GJE3_2321_MONOMER

259. MNXR62625_i, EC 2.3.1.9
   CoA + β-ketovaleryl-CoA <=> acetyl-CoA(4-) + propanoyl-CoA  (intracellular)
   Genes: MetaCyc_GJE3_2254_MONOMER or MetaCyc_GJE3_2872_MONOMER

260. MNXR62675_i, EC 1.2.1.-
   H(+) + NADH(2-) + propanoyl-CoA <=> CoA + NAD(+) + propanal  (intracellular)
   Genes: MetaCyc_GJE3_2035_MONOMER

261. MNXR23954_i, EC 1.3.1.9
   H(+) + NADH(2-) + a trans hexadecenoyl-[acp] <=> a palmitoyl-[acp] + NAD(+)  (intracellular)
   Genes: MetaCyc_GJE3_1322_MONOMER

262. MNXR23883_i, EC 1.3.1.39
   H(+) + NADPH + a trans hexadecenoyl-[acp] <=> a palmitoyl-[acp] + NADP(+)  (intracellular)

263. MNXR63788_i, EC 2.3.1.41
   H(+) + a palmitoyl-[acp] + malonyl-CoA <=> a 3-oxo-stearoyl-[acp] + CoA + CO(2)  (intracellular)
   Genes: MetaCyc_GJE3_1064_MONOMER or MetaCyc_GJE3_1068_MONOMER or MetaCyc_GJE3_2347_MONOMER

264. RXN3O-1803
   a palmitoyl-[acp] + a malonyl-[acp] <=> a 3-oxo-stearoyl-[acp] + CO(2) + holo-[acyl-carrier protein]  (intracellular)

265. MNXR64020_i, EC 2.3.1.41
   a cis-delta11-3-oxo-C30:1-[acp] + CO(2) + holo-[acyl-carrier protein] <=> a cis-delta9-C28:1-[acp] + a malonyl-[acp]  (intracellular)
   Genes: MetaCyc_GJE3_1064_MONOMER or MetaCyc_GJE3_1068_MONOMER or MetaCyc_GJE3_2347_MONOMER

266. MNXR64009_i, EC 2.3.1.41
   a cis-delta17-C36:1-[acp] + a malonyl-[acp] <=> a cis-delta19-3-oxo-C38:1-[acp] + CO(2) + holo-[acyl-carrier protein]  (intracellular)
   Genes: MetaCyc_GJE3_1064_MONOMER or MetaCyc_GJE3_1068_MONOMER or MetaCyc_GJE3_2347_MONOMER

267. MNXR64012_i, EC 1.1.1.100
   H(+) + a cis-delta19-3-oxo-C38:1-[acp] + NADPH <=> a cis-delta19-3-hydroxyC38:1-[acp] + NADP(+)  (intracellular)
   Genes: MetaCyc_GJE3_1066_MONOMER or MetaCyc_GJE3_2004_MONOMER

268. NADPH2:quinone oxidoreductase, EC 1.6.5.5
   a quinone + NADPH <=> NADP(+) + semiquinone  (intracellular)
   Genes: MetaCyc_GJE3_4141_MONOMER
   KEGG R02364

269. MNXR63197_i
   H(+) + 3-oxo-3-phenylpropionyl-CoA + NADPH <=> 3-hydroxy-3-phenylpropionyl-CoA + NADP(+)  (intracellular)

270. MNXR22491_i
   H2O + (E)-cinnamoyl-CoA(4-) <=> 3-hydroxy-3-phenylpropionyl-CoA  (intracellular)

271. MNXR62092_i
   H(+) + NADH(2-) + 3-oxo-3-phenylpropionyl-CoA <=> 3-hydroxy-3-phenylpropionyl-CoA + NAD(+)  (intracellular)

272. 3-Methylbutanol:NAD(P) oxidoreductase, EC 1.1.1.1, 1.1.1.265
   H(+) + NADH(2-) + 3-methylbutanal <=> isoamylol + NAD(+)  (intracellular)
   Genes: MetaCyc_GJE3_624_MONOMER or MetaCyc_GJE3_3050_MONOMER or MetaCyc_GJE3_3646_MONOMER
   KEGG R05685

273. MNXR23951_i, EC 1.3.1.9
   H(+) + NADH(2-) + a trans-Δ2-decenoyl-[acp] <=> a decanoyl-[acp] + NAD(+)  (intracellular)
   Genes: MetaCyc_GJE3_1322_MONOMER

274. MNXR23872_i, EC 1.3.1.39
   H(+) + NADPH + a trans-Δ2-decenoyl-[acp] <=> NADP(+) + a decanoyl-[acp]  (intracellular)

275. MNXR63795_i, EC 2.3.1.41
   H(+) + a decanoyl-[acp] + malonyl-CoA <=> CoA + CO(2) + a 3-oxo-dodecanoyl-[acp]  (intracellular)
   Genes: MetaCyc_GJE3_1064_MONOMER or MetaCyc_GJE3_1068_MONOMER or MetaCyc_GJE3_2347_MONOMER

276. MNXR23874_i, EC 1.1.1.100
   H(+) + NADPH + a 3-oxo-dodecanoyl-[acp] <=> a (R)-3-hydroxydodecanoyl-[acp] + NADP(+)  (intracellular)
   Genes: MetaCyc_GJE3_1066_MONOMER or MetaCyc_GJE3_2004_MONOMER

277. MNXR23875_i, EC 4.2.1.59
   H2O + a trans dodec-2-enoyl-[acp] <=> a (R)-3-hydroxydodecanoyl-[acp]  (intracellular)

278. benzoyl-CoA,NADPH:oxygen oxidoreductase (3-hydroxylating), EC 1.14.13.58
   H(+) + benzoyl-CoA + dioxygen + NADPH <=> 3-hydroxybenzoyl-CoA(4-) + H2O + NADP(+)  (intracellular)
   KEGG R02449

279. MNXR20711_i
   H(+) + 3-hydroxybenzoyl-CoA(4-) + dioxygen <=> CoA + 2,5-dihydroxybenzoate  (intracellular)

280. MNXR5632_i, EC 1.1.1.-, 1.1.1.42
   H(+) + oxalatosuccinate(3-) + NADPH <=> D-threo-isocitrate(3-) + NADP(+)  (intracellular)
   Genes: MetaCyc_GJE3_1109_MONOMER

281. MNXR444_i, EC 4.2.1.3
   H2O + cis-aconitate(3-) <=> D-threo-isocitrate(3-)  (intracellular)

282. RXN-14047
   citrate <=> D-threo-isocitrate(3-)  (intracellular)
   Genes: MetaCyc_GJE3_121_MONOMER or MetaCyc_GJE3_1309_MONOMER

283. MNXR3069_i, EC 1.1.1.42
   D-threo-isocitrate(3-) + NADP(+) <=> CO(2) + 2-oxoglutarate + NADPH  (intracellular)
   Genes: MetaCyc_GJE3_1109_MONOMER

284. putrescine aminotransferase, EC 2.6.1.82
   putrescine + 2-oxoglutarate <=> 1-pyrroline + H2O + L-glutamate  (intracellular)
   Genes: MetaCyc_GJE3_3125_MONOMER
   KEGG R10064

285. R07408, EC 1.4.3.10, 1.5.99.6, 2.6.1.82
   1-pyrroline + H2O <=> 4-ammoniobutanal  (intracellular)
   KEGG R07408

286. MNXR63159_i, EC 3.4.19.9
   H2O + 4-hydroxy-2-nonenal-glutathione conjugate <=> L-glutamate + 4-hydroxy-2-nonenal-[Cys-Gly] conjugate  (intracellular)

287. MNXR63160_i, EC 3.4.11.2
   H2O + 4-hydroxy-2-nonenal-[Cys-Gly] conjugate <=> glycine + 4-hydroxy-2-nonenal-[L-Cys] conjugate  (intracellular)
   Genes: MetaCyc_GJE3_871_MONOMER

288. MNXR20389_i, EC 1.4.4.2
   glycine + a [glycine-cleavage complex H protein] N6-lipoyl-L-lysine <=> a [glycine-cleavage complex H protein] N6-aminomethyldihydrolipoyl-L-lysine + CO(2)  (intracellular)
   Genes: MetaCyc_GJE3_2588_MONOMER or MetaCyc_GJE3_2911_MONOMER

289. MNXR20390_i, EC 2.1.2.10
   a [glycine-cleavage complex H protein] N6-aminomethyldihydrolipoyl-L-lysine + (6S)-5,6,7,8-tetrahydrofolate <=> a [glycine-cleavage complex H protein] N6-dihydrolipoyl-L-lysine + NH4(+) + (6R)-5,10-methylenetetrahydrofolate  (intracellular)
   Genes: MetaCyc_GJE3_2589_MONOMER or MetaCyc_GJE3_2913_MONOMER

290. MNXR23378_i, EC 1.8.1.4
   H(+) + NADH(2-) + a [glycine-cleavage complex H protein] N6-lipoyl-L-lysine <=> a [glycine-cleavage complex H protein] N6-dihydrolipoyl-L-lysine + NAD(+)  (intracellular)

291. MNXR23948_i, EC 1.3.1.9
   H(+) + NADH(2-) + a crotonyl-[acp] <=> a butyryl-[acp] + NAD(+)  (intracellular)
   Genes: MetaCyc_GJE3_1322_MONOMER

292. MNXR37880_i, EC 2.3.1.41
   CO(2) + a 3-oxo-hexanoyl-[acp] + holo-[acyl-carrier protein] <=> a butyryl-[acp] + a malonyl-[acp]  (intracellular)

293. MNXR63792_i, EC 2.3.1.41
   H(+) + a butyryl-[acp] + malonyl-CoA <=> CoA + CO(2) + a 3-oxo-hexanoyl-[acp]  (intracellular)
   Genes: MetaCyc_GJE3_1064_MONOMER or MetaCyc_GJE3_1068_MONOMER or MetaCyc_GJE3_2347_MONOMER

294. MNXR23864_i, EC 1.1.1.100
   H(+) + NADPH + a 3-oxo-hexanoyl-[acp] <=> an (R)-3-hydroxyhexanoyl-[acp] + NADP(+)  (intracellular)
   Genes: MetaCyc_GJE3_1066_MONOMER or MetaCyc_GJE3_2004_MONOMER

295. MNXR23865_i, EC 4.2.1.59
   H2O + a trans hex-2-enoyl-[acp] <=> an (R)-3-hydroxyhexanoyl-[acp]  (intracellular)

296. RXN0-7021
   2-dehydro-L-idonate + NADPH + H(+) <=> L-idonate + NADP(+)  (intracellular)
   Genes: MetaCyc_GJE3_3611_MONOMER

297. MNXR6719_i, EC 1.1.1.128, 1.1.1.264
   H(+) + NADPH + 5-dehydro-D-gluconate <=> L-idonate + NADP(+)  (intracellular)
   Genes: MetaCyc_GJE3_4433_MONOMER

298. MNXR21918_i, EC 1.1.1.264, 1.1.1.n8
   H(+) + NADH(2-) + 5-dehydro-D-gluconate <=> L-idonate + NAD(+)  (intracellular)
   Genes: MetaCyc_GJE3_4433_MONOMER